One subsystem of AGORA2 Staphylococcus aureus subsp aureus 21262, a genome-scale metabolic model of Staphylococcus aureus subsp aureus 21262, version 2.01: 161 reactions and 22 genes (part 1 of 2).

1. 14-methyl-hexa-decanoyl-ACP[acyl-carrier-protein] transferase, EC 2.3.1.180
   14-methyl-hexa-decanoyl-ACP + CoA <-> acyl carrier protein + fa12coa,Anteiso-C17:0 CoA Anteisoheptadecanoyl-CoA  (cytosol)
   Genes: SA21262_RS04920
   MetaNetX MNXR53361

2. 2-methylbutanoyl-CoA[acyl-carrier-protein] transferase, EC 2.3.1.180
   2-methylbutanoyl-CoA(4-) + acyl carrier protein <-> 2-methylbutanoyl-ACP,2-methylbutyryl-ACP + CoA  (cytosol)
   Genes: SA21262_RS04920
   MetaNetX MNXR53357

3. 12-methyl-tetra-decanoyl-ACP[acyl-carrier-protein] transferase, EC 2.3.1.180
   12-methyl-tetra-decanoyl-ACP + CoA <-> acyl carrier protein + fa4coa,Anteiso-C15:0 CoA Anteisopentadecanoyl-CoA  (cytosol)
   Genes: SA21262_RS04920
   MetaNetX MNXR53360

4. 2-methylpropionyl-CoA[acyl-carrier-protein] transferase, EC 2.3.1.180
   acyl carrier protein + isobutyryl-CoA(4-) <-> 2-methylpropionyl-ACP,isobutyryl-ACP + CoA  (cytosol)
   Genes: SA21262_RS04920
   MetaNetX MNXR53359

5. 14-methyl-pentadecanoyl-ACP[acyl-carrier-protein] transferase, EC 2.3.1.180
   14-methyl-pentadecanoyl-ACP + CoA <-> acyl carrier protein + fa6coa,Iso-C16:0 CoA Isohexadecanoyl-CoA  (cytosol)
   Genes: SA21262_RS04920
   MetaNetX MNXR53365

6. 15-methyl-hexa-decanoyl-ACP[acyl-carrier-protein] transferase, EC 2.3.1.180
   15-methyl-hexa-decanoyl-ACP + CoA <-> acyl carrier protein + fa11coa, Iso-C17:0 CoA Isoheptadecanoyl-CoA  (cytosol)
   Genes: SA21262_RS04920
   MetaNetX MNXR53363

7. 13-methyl-tetra-decanoyl-ACP[acyl-carrier-protein] transferase, EC 2.3.1.180
   13-methyl-tetra-decanoyl-ACP + CoA <-> acyl carrier protein + fa3coa,Iso-C15:0 CoA Isopentadecanoyl-CoA  (cytosol)
   Genes: SA21262_RS04920
   MetaNetX MNXR53362

8. 12-methyl-tridecanoyl-ACP[acyl-carrier-protein] transferase, EC 2.3.1.180
   12-methyl-tridecanoyl-ACP + CoA <-> acyl carrier protein + fa1coa,Iso-C14:0 CoA Isotetradecanoyl-CoA  (cytosol)
   Genes: SA21262_RS04920
   MetaNetX MNXR53364

9. 3-methylbutanoyl-CoA[acyl-carrier-protein] transferase, EC 2.3.1.180
   acyl carrier protein + Isovaleryl-CoA <-> 3-methylbutanoyl-ACP,isovaleryl-ACP + CoA  (cytosol)
   Genes: SA21262_RS04920
   MetaNetX MNXR53358

10. hexadecanoyl-ACP[acyl-carrier-protein] transferase, EC 2.3.1.180
   CoA + Palmitoyl-ACP (n-C16:0ACP) <-> acyl carrier protein + Palmitoyl-CoA (n-C16:0CoA)  (cytosol)
   Genes: SA21262_RS04920
   MetaNetX MNXR78083

11. stearyl-ACP[acyl-carrier-protein] transferase, EC 2.3.1.180
   CoA + Octadecanoyl-ACP (n-C18:0ACP) <-> acyl carrier protein + Stearoyl-CoA (n-C18:0CoA)  (cytosol)
   Genes: SA21262_RS04920
   MetaNetX MNXR53368

12. tetradecanoyl-ACP[acyl-carrier-protein] transferase, EC 2.3.1.180
   CoA + Myristoyl-ACP (n-C14:0ACP) <-> acyl carrier protein + Tetradecanoyl-CoA (n-C14:0CoA)  (cytosol)
   Genes: SA21262_RS04920
   MetaNetX MNXR53366

13. myristoyl-1-acylglycerol-3-phosphate O-acyltransferase, EC 2.3.1.51
   1-tetradecanoyl-sn-glycerol 3-phosphate + Tetradecanoyl-CoA (n-C14:0CoA) -> CoA + 1,2-ditetradecanoyl-sn-glycerol 3-phosphate  (cytosol)
   Genes: SA21262_RS11360
   MetaNetX MNXR94333

14. CDP-diacylglycerol synthetase (n-C14:0), EC 2.7.7.41
   CTP + H+ + 1,2-ditetradecanoyl-sn-glycerol 3-phosphate -> CDP-1,2-ditetradecanoylglycerol + Diphosphate  (cytosol)
   Genes: SA21262_RS05065
   MetaNetX MNXR82152

15. Phosphatidylglycerol synthase (n-C14:0), EC 2.7.8.5
   CDP-1,2-ditetradecanoylglycerol + Glycerol 3-phosphate -> CMP + H+ + Phosphatidylglycerophosphate (ditetradecanoyl, n-C14:0)  (cytosol)
   Genes: SA21262_RS05175
   MetaNetX MNXR69693

16. stearoyl-1-acylglycerol-3-phosphate O-acyltransferase, EC 2.3.1.51
   1-octadecanoyl-sn-glycerol 3-phosphate + Stearoyl-CoA (n-C18:0CoA) -> CoA + 1,2-dioctadecanoyl-sn-glycerol 3-phosphate  (cytosol)
   Genes: SA21262_RS11360
   MetaNetX MNXR94334

17. CDP-diacylglycerol synthetase (n-C18:0), EC 2.7.7.41
   CTP + H+ + 1,2-dioctadecanoyl-sn-glycerol 3-phosphate -> CDP-1,2-dioctadecanoylglycerol + Diphosphate  (cytosol)
   Genes: SA21262_RS05065
   MetaNetX MNXR82154

18. Phosphatidylglycerol synthase (n-C18:0), EC 2.7.8.5
   CDP-1,2-dioctadecanoylglycerol + Glycerol 3-phosphate -> CMP + H+ + Phosphatidylglycerophosphate (dioctadecanoyl, n-C18:0)  (cytosol)
   Genes: SA21262_RS05175
   MetaNetX MNXR69698

19. phosphatidylglycerol phosphate phosphatase (n-C18:0), EC 3.1.3.27
   H2O + Phosphatidylglycerophosphate (dioctadecanoyl, n-C18:0) -> Phosphatidylglycerol (dioctadecanoyl, n-C18:0) + phosphate  (cytosol)
   MetaNetX MNXR69686

20. stearoyl-cardiolipin synthase, EC 2.7.8.-
   2 Phosphatidylglycerol (dioctadecanoyl, n-C18:0) <-> cardiolipin (tetraoctadecanoyl, n-C18:0) + Glycerol  (cytosol)
   Genes: SA21262_RS14470 or SA21262_RS07880
   MetaNetX MNXR80555

21. myristoyl-cardiolipin synthase, EC 2.7.8.-
   2 Phosphatidylglycerol (ditetradecanoyl, n-C14:0) <-> cardiolipin (tetratetradecanoyl, n-C14:0) + Glycerol  (cytosol)
   Genes: SA21262_RS14470 or SA21262_RS07880
   MetaNetX MNXR94338

22. palmitoyl-cardiolipin synthase, EC 2.7.8.-
   2 Phosphatidylglycerol (dihexadecanoyl, n-C16:0) <-> cardiolipin (tetrahexadecanoyl, n-C16:0) + Glycerol  (cytosol)
   Genes: SA21262_RS07880 or SA21262_RS14470
   MetaNetX MNXR80553

23. anteisopentadecanoyl-cardiolipin synthase, EC 2.7.8.-
   2 Phosphatidylglycerol (12-methyl-tetradecanoyl, anteiso-C15) <-> cardiolipin (12-methyl-tetradecanoyl, anteiso-C15) + Glycerol  (cytosol)
   Genes: SA21262_RS07880 or SA21262_RS14470
   MetaNetX MNXR80560

24. anteisoheptadecanoyl-cardiolipin synthase, EC 2.7.8.-
   2 Phosphatidylglycerol (14-methyl-hexadecanoyl, anteiso-C17) <-> cardiolipin (14-methyl-hexadecanoyl, anteiso-C17) + Glycerol  (cytosol)
   Genes: SA21262_RS14470 or SA21262_RS07880
   MetaNetX MNXR80557

25. isotetradecanoyl-cardiolipin synthase, EC 2.7.8.-
   2 Phosphatidylglycerol (12-methyltridecanoyl, iso-C14) <-> cardiolipin (12-methyl-tridecanoyl, iso-C14) + Glycerol  (cytosol)
   Genes: SA21262_RS07880 or SA21262_RS14470
   MetaNetX MNXR80558

26. isopentadecanoyl-cardiolipin synthase, EC 2.7.8.-
   2 Phosphatidylglycerol (13-methyltetradecanoyl, iso-C15) <-> cardiolipin (13-methyl-tetradecanoyl, iso-C15) + Glycerol  (cytosol)
   Genes: SA21262_RS07880 or SA21262_RS14470
   MetaNetX MNXR80559

27. isohexadecanoyl-cardiolipin synthase, EC 2.7.8.-
   2 Phosphatidylglycerol (14-methylpentadecanoyl, iso-C16) <-> cardiolipin (14-methyl-pentadecanoyl, iso-C16) + Glycerol  (cytosol)
   Genes: SA21262_RS14470 or SA21262_RS07880
   MetaNetX MNXR80561

28. isoheptadecanoyl-cardiolipin synthase, EC 2.7.8.-
   2 Phosphatidylglycerol (15-methyl-hexadecanoyl, iso-C17) <-> cardiolipin (15-methyl-hexadecanoyl, iso-C17) + Glycerol  (cytosol)
   Genes: SA21262_RS07880 or SA21262_RS14470
   MetaNetX MNXR80556

29. Glycerol Kinase, EC 2.7.1.30
   ATP + Glycerol -> ADP + Glycerol 3-phosphate + H+  (cytosol)
   Genes: SA21262_RS14610
   Rhea 21647; KEGG R00847; MetaNetX MNXR100348

30. glycerol-3-phosphate acyltransferase (C12:0), EC 2.3.1.15
   Dodecanoyl-ACP (n-C12:0ACP) + Glycerol 3-phosphate -> 1-acyl-sn-glycerol 3-phosphate(2-) + acyl carrier protein  (cytosol)
   Genes: SA21262_RS14300 and SA21262_RS04915
   MetaNetX MNXR55513

31. 1-tetradecanoyl-sn-glycerol 3-phosphate O-acyltransferase (n-C12:0), EC 2.3.1.51
   1-acyl-sn-glycerol 3-phosphate(2-) + Dodecanoyl-ACP (n-C12:0ACP) -> acyl carrier protein + 1,2-didodecanoyl-sn-glycerol 3-phosphate  (cytosol)
   Genes: SA21262_RS11360
   MetaNetX MNXR68311

32. CDP-diacylglycerol synthetase (n-C12:0), EC 2.7.7.41
   CTP + H+ + 1,2-didodecanoyl-sn-glycerol 3-phosphate -> CDP-1,2-didodecanoylglycerol + Diphosphate  (cytosol)
   Genes: SA21262_RS05065
   MetaNetX MNXR68647

33. Phosphatidylglycerol synthase (n-C12:0), EC 2.7.8.5
   CDP-1,2-didodecanoylglycerol + Glycerol 3-phosphate -> CMP + H+ + Phosphatidylglycerophosphate (didodecanoyl, n-C12:0)  (cytosol)
   Genes: SA21262_RS05175
   MetaNetX MNXR69692

34. Lysophospholipase L1 (2-acylglycerophosphotidate, n-C12:0), EC 3.1.1.5
   1-acyl-sn-glycerol 3-phosphate(2-) + H2O -> laurate + Glycerol 3-phosphate + H+  (cytosol)
   Genes: SA21262_RS11540 or SA21262_RS14600
   MetaNetX MNXR3269

35. glycerol-3-phosphate acyltransferase (C14:0), EC 2.3.1.15
   Glycerol 3-phosphate + Myristoyl-ACP (n-C14:0ACP) -> 1-tetradecanoyl-sn-glycerol 3-phosphate + acyl carrier protein  (cytosol)
   Genes: SA21262_RS14300 and SA21262_RS04915
   MetaNetX MNXR69065

36. 1-tetradecanoyl-sn-glycerol 3-phosphate O-acyltransferase (n-C14:0), EC 2.3.1.51
   1-tetradecanoyl-sn-glycerol 3-phosphate + Myristoyl-ACP (n-C14:0ACP) -> acyl carrier protein + 1,2-ditetradecanoyl-sn-glycerol 3-phosphate  (cytosol)
   Genes: SA21262_RS11360
   MetaNetX MNXR81582

37. Lysophospholipase L1 (2-acylglycerophosphotidate, n-C14:0), EC 3.1.1.5
   1-tetradecanoyl-sn-glycerol 3-phosphate + H2O -> Glycerol 3-phosphate + H+ + tetradecanoate (n-C14:0)  (cytosol)
   Genes: SA21262_RS14600 or SA21262_RS11540
   MetaNetX MNXR3270

38. glycerol-3-phosphate acyltransferase (C14:1), EC 2.3.1.15
   Glycerol 3-phosphate + cis-tetradec-7-enoyl-[acyl-carrier protein] (n-C14:1) -> 1-tetradec-7-enoyl-sn-glycerol 3-phosphate + acyl carrier protein  (cytosol)
   Genes: SA21262_RS14300 and SA21262_RS04915
   MetaNetX MNXR69066

39. 1-tetradec-7-enoyl-sn-glycerol 3-phosphate O-acyltransferase (n-C14:1), EC 2.3.1.51
   1-tetradec-7-enoyl-sn-glycerol 3-phosphate + cis-tetradec-7-enoyl-[acyl-carrier protein] (n-C14:1) -> acyl carrier protein + 1,2-ditetradec-7-enoyl-sn-glycerol 3-phosphate  (cytosol)
   Genes: SA21262_RS11360
   MetaNetX MNXR68313

40. CDP-diacylglycerol synthetase (n-C14:1), EC 2.7.7.41
   CTP + H+ + 1,2-ditetradec-7-enoyl-sn-glycerol 3-phosphate -> CDP-1,2-ditetradec-7-enoylglycerol + Diphosphate  (cytosol)
   Genes: SA21262_RS05065
   MetaNetX MNXR68649

41. Phosphatidylglycerol synthase (n-C14:1), EC 2.7.8.5
   CDP-1,2-ditetradec-7-enoylglycerol + Glycerol 3-phosphate -> CMP + H+ + Phosphatidylglycerophosphate (ditetradec-7-enoyl, n-C14:1)  (cytosol)
   Genes: SA21262_RS05175
   MetaNetX MNXR69694

42. Lysophospholipase L1 (2-acylglycerophosphotidate, n-C14:1), EC 3.1.1.5
   1-tetradec-7-enoyl-sn-glycerol 3-phosphate + H2O -> Glycerol 3-phosphate + H+ + tetradecenoate (n-C14:1)  (cytosol)
   Genes: SA21262_RS14600 or SA21262_RS11540
   MetaNetX MNXR69333

43. glycerol-3-phosphate acyltransferase (C16:0), EC 2.3.1.15
   Glycerol 3-phosphate + Palmitoyl-ACP (n-C16:0ACP) -> 1-hexadecanoyl-sn-glycerol 3-phosphate + acyl carrier protein  (cytosol)
   Genes: SA21262_RS04915 and SA21262_RS14300
   MetaNetX MNXR69067

44. palmitoyl-1-acylglycerol-3-phosphate O-acyltransferase, EC 2.3.1.51
   1-hexadecanoyl-sn-glycerol 3-phosphate + Palmitoyl-CoA (n-C16:0CoA) -> CoA + 1,2-dihexadecanoyl-sn-glycerol 3-phosphate  (cytosol)
   Genes: SA21262_RS11360
   MetaNetX MNXR94332

45. CDP-diacylglycerol synthetase (n-C16:0), EC 2.7.7.41
   CTP + H+ + 1,2-dihexadecanoyl-sn-glycerol 3-phosphate -> CDP-1,2-dihexadecanoylglycerol + Diphosphate  (cytosol)
   Genes: SA21262_RS05065
   MetaNetX MNXR82153

46. Phosphatidylglycerol synthase (n-C16:0), EC 2.7.8.5
   CDP-1,2-dihexadecanoylglycerol + Glycerol 3-phosphate -> CMP + H+ + Phosphatidylglycerophosphate (dihexadecanoyl, n-C16:0)  (cytosol)
   Genes: SA21262_RS05175
   MetaNetX MNXR69695

47. 1-hexadecanoyl-sn-glycerol 3-phosphate O-acyltransferase (n-C16:0), EC 2.3.1.51
   1-hexadecanoyl-sn-glycerol 3-phosphate + Palmitoyl-ACP (n-C16:0ACP) -> acyl carrier protein + 1,2-dihexadecanoyl-sn-glycerol 3-phosphate  (cytosol)
   Genes: SA21262_RS11360
   MetaNetX MNXR81583

48. Lysophospholipase L1 (2-acylglycerophosphotidate, n-C16:0), EC 3.1.1.5
   1-hexadecanoyl-sn-glycerol 3-phosphate + H2O -> Glycerol 3-phosphate + H+ + Hexadecanoate (n-C16:0)  (cytosol)
   Genes: SA21262_RS11540 or SA21262_RS14600
   MetaNetX MNXR69334

49. glycerol-3-phosphate acyltransferase (C16:1), EC 2.3.1.15
   Glycerol 3-phosphate + cis-hexadec-9-enoyl-[acyl-carrier protein] (n-C16:1) -> 1-hexadec-9-enoyl-sn-glycerol 3-phosphate + acyl carrier protein  (cytosol)
   Genes: SA21262_RS14300 and SA21262_RS04915
   MetaNetX MNXR82925

50. 1-hexadec-7-enoyl-sn-glycerol 3-phosphate O-acyltransferase (n-C16:1), EC 2.3.1.51
   1-hexadec-9-enoyl-sn-glycerol 3-phosphate + cis-hexadec-9-enoyl-[acyl-carrier protein] (n-C16:1) -> acyl carrier protein + 1,2-dihexadec-9-enoyl-sn-glycerol 3-phosphate  (cytosol)
   Genes: SA21262_RS11360
   MetaNetX MNXR81585

51. CDP-diacylglycerol synthetase (n-C16:1), EC 2.7.7.41
   CTP + H+ + 1,2-dihexadec-9-enoyl-sn-glycerol 3-phosphate -> CDP-1,2-dihexadec-9-enoylglycerol + Diphosphate  (cytosol)
   Genes: SA21262_RS05065
   MetaNetX MNXR68652

52. Phosphatidylglycerol synthase (n-C16:1), EC 2.7.8.5
   CDP-1,2-dihexadec-9-enoylglycerol + Glycerol 3-phosphate -> CMP + H+ + Phosphatidylglycerophosphate (dihexadec-9-enoyl, n-C16:1)  (cytosol)
   Genes: SA21262_RS05175
   MetaNetX MNXR69697

53. Lysophospholipase L1 (2-acylglycerophosphotidate, n-C16:1), EC 3.1.1.5
   1-hexadec-9-enoyl-sn-glycerol 3-phosphate + H2O -> Glycerol 3-phosphate + H+ + Hexadecenoate (n-C16:1)  (cytosol)
   Genes: SA21262_RS14600 or SA21262_RS11540
   MetaNetX MNXR80380

54. glycerol-3-phosphate acyltransferase (C18:0), EC 2.3.1.15
   Glycerol 3-phosphate + Octadecanoyl-ACP (n-C18:0ACP) -> 1-octadecanoyl-sn-glycerol 3-phosphate + acyl carrier protein  (cytosol)
   Genes: SA21262_RS14300 and SA21262_RS04915
   MetaNetX MNXR82926

55. 1-octadecanoyl-sn-glycerol 3-phosphate O-acyltransferase (n-C18:0), EC 2.3.1.51
   1-octadecanoyl-sn-glycerol 3-phosphate + Octadecanoyl-ACP (n-C18:0ACP) -> acyl carrier protein + 1,2-dioctadecanoyl-sn-glycerol 3-phosphate  (cytosol)
   Genes: SA21262_RS11360
   MetaNetX MNXR81586

56. Phosphatidate phosphatase (n-C18:0), EC 3.1.3.4
   H2O + 1,2-dioctadecanoyl-sn-glycerol 3-phosphate -> 1,2-Diacyl-sn-glycerol (dioctadecanoyl, n-C18:0) + phosphate  (cytosol)
   MetaNetX MNXR94236

57. diacylglycerol kinase (n-C18:0), EC 2.7.1.107
   1,2-Diacyl-sn-glycerol (dioctadecanoyl, n-C18:0) + ATP -> ADP + H+ + 1,2-dioctadecanoyl-sn-glycerol 3-phosphate  (cytosol)
   Genes: SA21262_RS10640
   MetaNetX MNXR94183

58. Lysophospholipase L1 (2-acylglycerophosphotidate, n-C18:0), EC 3.1.1.5
   1-octadecanoyl-sn-glycerol 3-phosphate + H2O -> Glycerol 3-phosphate + H+ + octadecanoate (n-C18:0)  (cytosol)
   Genes: SA21262_RS11540 or SA21262_RS14600
   MetaNetX MNXR69336

59. glycerol-3-phosphate acyltransferase (C18:1), EC 2.3.1.15
   Glycerol 3-phosphate + cis-octadec-11-enoyl-[acyl-carrier protein] (n-C18:1) -> 1-octadec-11-enoyl-sn-glycerol 3-phosphate + acyl carrier protein  (cytosol)
   Genes: SA21262_RS04915 and SA21262_RS14300
   MetaNetX MNXR82928

60. 1-octadec-7-enoyl-sn-glycerol 3-phosphate O-acyltransferase (n-C18:1), EC 2.3.1.51
   1-octadec-11-enoyl-sn-glycerol 3-phosphate + cis-octadec-11-enoyl-[acyl-carrier protein] (n-C18:1) -> acyl carrier protein + 1,2-dioctadec-11-enoyl-sn-glycerol 3-phosphate  (cytosol)
   Genes: SA21262_RS11360
   MetaNetX MNXR81588

61. CDP-diacylglycerol synthetase (n-C18:1), EC 2.7.7.41
   CTP + H+ + 1,2-dioctadec-11-enoyl-sn-glycerol 3-phosphate -> CDP-1,2-dioctadec-11-enoylglycerol + Diphosphate  (cytosol)
   Genes: SA21262_RS05065
   MetaNetX MNXR68654

62. Phosphatidylglycerol synthase (n-C18:1), EC 2.7.8.5
   CDP-1,2-dioctadec-11-enoylglycerol + Glycerol 3-phosphate -> CMP + H+ + Phosphatidylglycerophosphate (dioctadec-11-enoyl, n-C18:1)  (cytosol)
   Genes: SA21262_RS05175
   MetaNetX MNXR69699

63. Lysophospholipase L1 (2-acylglycerophosphotidate, n-C18:1), EC 3.1.1.5
   1-octadec-11-enoyl-sn-glycerol 3-phosphate + H2O -> Glycerol 3-phosphate + H+ + octadecenoate (n-C18:1)  (cytosol)
   Genes: SA21262_RS14600 or SA21262_RS11540
   MetaNetX MNXR69337

64. anteisopentadecanoyl-glycerol-3-phosphate O-acyltransferase, EC 2.3.1.15
   fa4coa,Anteiso-C15:0 CoA Anteisopentadecanoyl-CoA + Glycerol 3-phosphate + H+ -> 1-anteisopentadecanoyl-sn-glycerol 3-phosphate (12-methyl-tetradecanoyl, anteiso-C15) + CoA  (cytosol)
   Genes: SA21262_RS14300 and SA21262_RS04915
   MetaNetX MNXR28666

65. anteisopentadecanoyl-1-acylglycerol-3-phosphate O-acyltransferase, EC 2.3.1.51
   1-anteisopentadecanoyl-sn-glycerol 3-phosphate (12-methyl-tetradecanoyl, anteiso-C15) + fa4coa,Anteiso-C15:0 CoA Anteisopentadecanoyl-CoA -> CoA + H+ + 1,2-dianteisopentadecanoyl-sn-glycerol 3-phosphate (12-methyl-tetradecanoyl, anteiso-C15)  (cytosol)
   Genes: SA21262_RS11360
   MetaNetX MNXR28675

66. anteisopentadecanoyl-phosphatidate cytidylyltransferase, EC 2.7.7.41
   CTP + H+ + 1,2-dianteisopentadecanoyl-sn-glycerol 3-phosphate (12-methyl-tetradecanoyl, anteiso-C15) -> CDP-1,2-dianteisopentadecanoylglycerol (12-methyl-tetradecanoyl, anteiso-C15) + Diphosphate  (cytosol)
   Genes: SA21262_RS05065
   MetaNetX MNXR80505

67. anteisopentadecanoyl-CDPdiacylglycerolsn-glycerol-3-phosphate 3-phosphatidyltransferase, EC 2.7.8.5
   CDP-1,2-dianteisopentadecanoylglycerol (12-methyl-tetradecanoyl, anteiso-C15) + Glycerol 3-phosphate -> CMP + H+ + Phosphatidylglycerophosphate (12-methyl-tetradecanoyl, anteiso-C15)  (cytosol)
   Genes: SA21262_RS05175
   MetaNetX MNXR28720

68. anteisoheptadecanoyl-glycerol-3-phosphate O-acyltransferase, EC 2.3.1.15
   fa12coa,Anteiso-C17:0 CoA Anteisoheptadecanoyl-CoA + Glycerol 3-phosphate -> 1-anteisoheptadecanoyl-sn-glycerol 3-phosphate (14-methyl-hexadecanoyl, anteiso-C17) + CoA  (cytosol)
   Genes: SA21262_RS14300 and SA21262_RS04915
   MetaNetX MNXR28663

69. anteisoheptadecanoyl-1-acylglycerol-3-phosphate O-acyltransferase, EC 2.3.1.51
   1-anteisoheptadecanoyl-sn-glycerol 3-phosphate (14-methyl-hexadecanoyl, anteiso-C17) + fa12coa,Anteiso-C17:0 CoA Anteisoheptadecanoyl-CoA -> CoA + 1,2-dianteisoheptadecanoyl-sn-glycerol 3-phosphate (14-methyl-hexadecanoyl, anteiso-C17)  (cytosol)
   Genes: SA21262_RS11360
   MetaNetX MNXR28671

70. anteisoheptadecanoyl-phosphatidate cytidylyltransferase, EC 2.7.7.41
   CTP + H+ + 1,2-dianteisoheptadecanoyl-sn-glycerol 3-phosphate (14-methyl-hexadecanoyl, anteiso-C17) -> CDP-1,2-dianteisoheptadecanoylglycerol (14-methyl-hexadecanoyl, anteiso-C17) + Diphosphate  (cytosol)
   Genes: SA21262_RS05065
   MetaNetX MNXR80502

71. anteisoheptadecanoyl-CDPdiacylglycerolsn-glycerol-3-phosphate 3-phosphatidyltransferase, EC 2.7.8.5
   CDP-1,2-dianteisoheptadecanoylglycerol (14-methyl-hexadecanoyl, anteiso-C17) + Glycerol 3-phosphate -> CMP + H+ + Phosphatidylglycerophosphate (14-methyl-hexadecanoyl, anteiso-C17)  (cytosol)
   Genes: SA21262_RS05175
   MetaNetX MNXR28717

72. anteisoheptadecanoyl-Phosphatidylglycerophosphate phosphohydrolase, EC 3.1.3.27
   H2O + Phosphatidylglycerophosphate (14-methyl-hexadecanoyl, anteiso-C17) -> Phosphatidylglycerol (14-methyl-hexadecanoyl, anteiso-C17) + phosphate  (cytosol)
   MetaNetX MNXR28723

73. anteisoheptadecanoyl-CDPdiacylglycerol-serine O-phosphatidyltransferase, EC 2.7.8.8
   CDP-1,2-dianteisoheptadecanoylglycerol (14-methyl-hexadecanoyl, anteiso-C17) + L-serine -> CMP + H+ + Phosphatidylserine (14-methyl-hexadecanoyl, anteiso-C17)  (cytosol)
   MetaNetX MNXR28684

74. anteisoheptadecanoyl-phosphatidylserine decarboxylase, EC 4.1.1.65
   H+ + Phosphatidylserine (14-methyl-hexadecanoyl, anteiso-C17) -> CO2 + Phosphatidylethanolamine (14-methyl-hexadecanoyl, anteiso-C17)  (cytosol)
   MetaNetX MNXR28690

75. anteisoheptadecanoyl-phosphatidic acid phosphatase, EC 3.1.3.4
   H2O + 1,2-dianteisoheptadecanoyl-sn-glycerol 3-phosphate (14-methyl-hexadecanoyl, anteiso-C17) -> 1,2-Dianteisoheptadecanoyl-sn-glycerol + phosphate  (cytosol)
   MetaNetX MNXR28696

76. anteisoheptadecanoyl-UDP-glucosyltransferase (monoglucosyl)
   1,2-Dianteisoheptadecanoyl-sn-glycerol + UDPglucose <-> H+ + Monoglucosyl-1,2 dianteisoheptadecanoylglycerol + UDP  (cytosol)
   Genes: SA21262_RS13180
   MetaNetX MNXR80529

77. anteisoheptadecanoyl-UDP-glucosyltransferase (diglucosyl)
   Monoglucosyl-1,2 dianteisoheptadecanoylglycerol + UDPglucose <-> Diglucosyl-1,2 dianteisoheptadecanoylglycerol + H+ + UDP  (cytosol)
   Genes: SA21262_RS13180
   MetaNetX MNXR80520

78. anteisoheptadecanoyl-Diacylglycerol kinase, EC 2.7.1.107
   1,2-Dianteisoheptadecanoyl-sn-glycerol + ATP -> ADP + H+ + 1,2-dianteisoheptadecanoyl-sn-glycerol 3-phosphate (14-methyl-hexadecanoyl, anteiso-C17)  (cytosol)
   Genes: SA21262_RS10640
   MetaNetX MNXR28711

79. isotetradecanoyl-glycerol-3-phosphate O-acyltransferase, EC 2.3.1.15
   Glycerol 3-phosphate + H+ + fa1coa,Iso-C14:0 CoA Isotetradecanoyl-CoA -> 1-isotetradecanoyl-sn-glycerol 3-phosphate (12-methyl-tridecanoyl, iso-C14) + CoA  (cytosol)
   Genes: SA21262_RS04915 and SA21262_RS14300
   MetaNetX MNXR28664

80. isotetradecanoyl-1-acylglycerol-3-phosphate O-acyltransferase, EC 2.3.1.51
   1-isotetradecanoyl-sn-glycerol 3-phosphate (12-methyl-tridecanoyl, iso-C14) + fa1coa,Iso-C14:0 CoA Isotetradecanoyl-CoA -> CoA + H+ + 1,2-diisotetradecanoyl-sn-glycerol 3-phosphate (12-methyl-tridecanoyl, iso-C14)  (cytosol)
   Genes: SA21262_RS11360
   MetaNetX MNXR28673

81. isotetradecanoyl-phosphatidate cytidylyltransferase, EC 2.7.7.41
   CTP + H+ + 1,2-diisotetradecanoyl-sn-glycerol 3-phosphate (12-methyl-tridecanoyl, iso-C14) -> CDP-1,2-diisotetradecanoylglycerol (12-methyl-tridecanoyl, iso-C14) + Diphosphate  (cytosol)
   Genes: SA21262_RS05065
   MetaNetX MNXR80503

Subsystem: Glycerophospholipid metabolism